Prokaryote_Universal (emmamglass/reconstructor): Amaryllidacea alkaloids biosynthesis
Organism: an organism or community that the file does not name
15 reactions.
The model file names no subsystems; reactions are grouped by the subsystem or pathway that their identifiers have in BiGG, VMH, KEGG or MetaCyc, so a group may be only a fragment of its pathway.

1. rxn40965_c
   O2 + Red-NADPH-Hemoprotein-Reductases + (10bS, 4aR)-normaritidine <-> 2 H2O + H+ + Crinine + Flavin  (cytosol)

2. rxn43050_c, EC 1.14.19.50
   O2 + 4'-O-Methylnorbelladine + Red-NADPH-Hemoprotein-Reductases <-> 2 H2O + H+ + Flavin + (10bR,4aS)-noroxomaritidine  (cytosol)

3. rxn43185_c
   O2 + Vittatine + Red-NADPH-Hemoprotein-Reductases <-> H2O + H+ + Flavin + 11-hydroxyvittatine  (cytosol)

4. rxn44775_c
   O2 + 4'-O-Methylnorbelladine + Red-NADPH-Hemoprotein-Reductases <-> 2 H2O + H+ + Flavin + N-Demethylnarwedine  (cytosol)

5. rxn44993_c
   O2 + Red-NADPH-Hemoprotein-Reductases + (1S,15R,16S)-4-methoxy-9-azatetracyclo[7.6.1.02,7.012,16]hexadeca-2,4,6,12-tetraene-5,15-diol <-> 2 H2O + H+ + Caranine + Flavin  (cytosol)

6. rxn42351_c
   NADPH + O2 + H+ + Caranine <-> H2O + NADP + Lycorine  (cytosol)

7. rxn45496_c
   O2 + (-)-8-Demethylmaritidine + Red-NADPH-Hemoprotein-Reductases <-> 2 H2O + H+ + Vittatine + Flavin  (cytosol)

8. rxn46057_c
   O2 + 4'-O-Methylnorbelladine + Red-NADPH-Hemoprotein-Reductases <-> 2 H2O + H+ + Flavin + noroxopluviine  (cytosol)

9. rxn47764_c
   O2 + 4'-O-Methylnorbelladine + Red-NADPH-Hemoprotein-Reductases <-> 2 H2O + H+ + Flavin + (10bS,4aR)-noroxomaritidine  (cytosol)

10. rxn42520_c
   NADP + (10bS,4aR)-oxomaritinamine <-> NADPH + H+ + (10bS,4aR)-noroxomaritidine  (cytosol)

11. rxn45312_c
   S-Adenosyl-L-methionine + 11-hydroxyvittatine <-> S-Adenosyl-homocysteine + H+ + hemanthamine  (cytosol)

12. rxn43486_c, EC 2.1.1.336
   S-Adenosyl-L-methionine + Norbelladine <-> S-Adenosyl-homocysteine + H+ + 4'-O-Methylnorbelladine  (cytosol)

13. rxn41895_c
   NADP + (10bR,4aS)-oxomaritinamine <-> NADPH + H+ + (10bR,4aS)-noroxomaritidine  (cytosol)

14. rxn41130_c, EC 1.4.1.-
   NADP + Norbelladine <-> NADPH + 2 H+ + norcraugsodine  (cytosol)

15. rxn41580_c, EC 4.3.3.-
   Tyramine + Protocatechualdehyde <-> H2O + H+ + norcraugsodine  (cytosol)